Cardiolipin Biosynthesis CL(12:0/15:0/22:1(9Z)/23:1(11Z)) (SMP0006132, PW006930)

Organism: Saccharomyces cerevisiae
Category: Metabolite Pathway / Metabolic

Summary
The biosynthesis of cardiolipin (CL) begins in the endoplasmic reticulum. Glycerone phosphate interacts with an NADPH resulting in the release of NADP and glycerol 3-phosphate. Glycerol 3-phosphate reacts with glycerol-3-phosphate O-acyltransferase resulting in the release of 1-acyl-sn-glycerol 3-phosphate (lysophosphatidic acid or LysoPA). The resulting compound reacts with an acyl-CoA via lysophosphatidate acyltransferase, resulting in the release of a phosphatidic acid (PA or 1,2-diacyl-sn-glycerol 3-phosphate). Phosphatidic acid is transported to the mitochondrial outer membrane. Once in, it gets transported into the mitochondrial inner membrane. The phosphatidic acid reacts with cytidine triphosphate through a phosphatidate cytidyltransferase resulting in the release of a CDP-diacylglycerol (CDP-DG). The resulting compound reacts with a glycerol 3-phosphate through a CDP-diacylglycerol-glycerol-3-phosphate 3-phosphatidyltransferase resulting in the release of cytidine monophosphate and phosphatidylglycerophosphate (PGP). PGP reacts with phosphatidylglycerophosphatase GEP4 resulting in the release of phosphatidylglycerol (PG). PG reacts with a CDP-DG through a cardiolipin synthase resulting in the release of CL and cytidine monophosphate. Cardiolipin remodelling begins with the removal of an acyl chain to form 1-monolysocardiolipin (1-MLCL) via the lipase Cld1p. This is followed by the enzyme Taz1p transferring an acyl chain from a phospholipid (e.g. phosphatidylcholine) to reform cardiolipin.

Reactions
1. Hydrogen Ion + Glycerone phosphate + NADPH => NADP + Glycerol 3-phosphate
2. (2E)-Hexadecenoyl-CoA + Glycerol 3-phosphate => Coenzyme A + 1-palmitoylglycerol 3-phosphate; catalyst: Glycerol-3-phosphate O-acyltransferase (GPT2, SCT1)
3. Palmityl-CoA + 1-palmitoylglycerol 3-phosphate => Coenzyme A + PA(12:0/15:0); catalyst: oleoyl-CoA: lysophosphatidate acyltransferase (LOA1, ALE1, TGL4, SLC1, TGL5)
4. Transport: PA(12:0/15:0) [Mitochondrial Outer Membrane] => PA(12:0/15:0) [Inner Membrane]; transporter: Ups1/Mdm35p heterodimer (UPS1, MDM35)
5. Transport: PA(12:0/15:0) [Endoplasmic Reticulum] => PA(12:0/15:0) [Mitochondrial Outer Membrane]; transporter: ERMES COMPLEX (MMM1, MDM12, MDM10, MDM34)
6. Cytidine triphosphate + Hydrogen Ion + PA(12:0/15:0) => CDP-DG(12:0/15:0) + Pyrophosphate; catalyst: Phosphatidate cytidylyltransferase (CDS1, TAM41); EC 2.7.7.41
7. CDP-DG(12:0/15:0) + Glycerol 3-phosphate => Cytidine monophosphate + PGP(16:0/16:0) + Hydrogen Ion; catalyst: CDP-diacylglycerol--glycerol-3-phosphate 3-phosphatidyltransferase (PGS1); EC 2.7.8.5
8. Water + PGP(16:0/16:0) => PG(16:0/16:0) + Phosphate; catalyst: Phosphatidylglycerophosphatase GEP4, mitochondrial (GEP4); EC 3.1.3.27
9. PG(16:0/16:0) + CDP-DG(22:1(9Z)/23:1(11Z)) => Cytidine monophosphate + CL(12:0/15:0/22:1(9Z)/23:1(11Z)) + Hydrogen Ion; catalyst: Cardiolipin synthase (CMP-forming) (CRD1); EC 2.7.8.41
10. CL(12:0/15:0/22:1(9Z)/23:1(11Z)) => CL(12:0/15:0/22:1(9Z)/23:1(11Z)) (the change is not specified)
11. CL(12:0/15:0/22:1(9Z)/23:1(11Z)) => 1-MLCL(0:0/16:0/16:0/16:0); catalyst: lipase Cldp1 (CENPK1137D_3078)
12. 1-MLCL(0:0/16:0/16:0/16:0) => 2-MLCL(16:0/16:0/16:0/0:0)
13. 2-MLCL(16:0/16:0/16:0/0:0) => 2-MLCL(16:0/16:0/16:0/0:0) (the change is not specified)
14. 2-MLCL(16:0/16:0/16:0/0:0) => CL(12:0/15:0/22:1(9Z)/23:1(11Z)); catalyst: transacylase Taz1p (CENPK1137D_1833)

Proteins
Glycerol-3-phosphate O-acyltransferase 2 (GPT2, P36148); Glycerol-3-phosphate O-acyltransferase 1 (SCT1, P32784); acyl-CoA:lyso-phospholipid acyltransferase (ALE1, Q08548); Probable 1-acyl-sn-glycerol-3-phosphate acyltransferase (SLC1, P33333); Lipase 4 (TGL4, P36165); Lysophosphatidic acid:oleoyl-CoA acyltransferase 1 (LOA1, Q06508); Lipase 5 (TGL5, Q12043); CDP-diacylglycerol--glycerol-3-phosphate 3-phosphatidyltransferase (PGS1, P25578); Phosphatidate cytidylyltransferase, mitochondrial (TAM41, P53230); Phosphatidylglycerophosphatase GEP4, mitochondrial (GEP4, P38812); Protein UPS1, mitochondrial (UPS1, Q05776); Mitochondrial distribution and morphology protein 34 (MDM34, P53083); Phosphatidate cytidylyltransferase (CDS1, P38221); Mitochondrial distribution and morphology protein 35 (MDM35, O60200); Maintenance of mitochondrial morphology protein 1 (MMM1, P41800); Mitochondrial distribution and morphology protein 10 (MDM10, P18409); Mitochondrial distribution and morphology protein 12 (MDM12, Q92328); Cardiolipin synthase (CMP-forming) (CRD1, Q07560); lipase Cldp1 (CENPK1137D_3078, N1P9W4); transacylase Taz1p (CENPK1137D_1833, N1NWI7)

Metabolites
(2E)-Hexadecenoyl-CoA; 1-MLCL(0:0/16:0/16:0/16:0); 1-palmitoylglycerol 3-phosphate; 2-MLCL(16:0/16:0/16:0/0:0); CDP-DG(12:0/15:0); CDP-DG(22:1(9Z)/23:1(11Z)); CL(12:0/15:0/22:1(9Z)/23:1(11Z)); Coenzyme A; Cytidine monophosphate; Cytidine triphosphate; Glycerol 3-phosphate; Glycerone phosphate; Hydrogen Ion; NADP; NADPH; PA(12:0/15:0); PG(16:0/16:0); PGP(16:0/16:0); Palmityl-CoA; Phosphate; Pyrophosphate; Water

References
PMID 8196651, PMID 7961476, PMID 15210723, PMID 7476212, PMID 8789261, PMID 9169874, PMID 11544256, PMID 8196765, PMID 24374639, PMID 7608137, PMID 1332308, PMID 8972579, PMID 8203164